One subsystem of BH (cumbof/muODE), a genome-scale metabolic model of an organism or community that the file does not name: 10 reactions and 4 genes.

1. 3alpha-Hydroxy-5beta-cholanate:NAD+ oxidoreductase, EC 1.1.1.52
   NAD + Lithocholate <=> H+ + NADH + 3-Oxo-5beta-cholanate  (cytosol)
   Genes: CP136423_1_888

2. BAIAEUBSP-RXN, EC 1.1.1.395
   NAD + Choloyl-CoA <=> 2 H+ + NADH + 3-dehydrocholoyl-CoA  (cytosol)
   Genes: CP136423_1_888

3. BAI3OXO-OXRED-RXN, EC 1.3.1.115
   NAD + 3-dehydrocholoyl-CoA => H+ + NADH + 3-dehydro-delta4-choloyl-CoA  (cytosol)
   Genes: CP136423_1_290 or CP136423_1_955

4. 3-dehydro-bile acid Δ4,6-reductase, EC 1.3.1.116
   H+ + NADH + 12alpha-Hydroxy-3-oxochola-4,6-dienoate => NAD + 12-alpha-hydroxy-3 oxochol-4-enoate  (cytosol)
   Genes: CP136423_1_290 or CP136423_1_955

5. rxn43871_c0, EC 1.3.1.114
   H+ + NADH + 12-alpha-hydroxy-3 oxochol-4-enoate => NAD + (5beta,12alpha)-12-hydroxy-3-oxocholan-24-oate  (cytosol)
   Genes: CP136423_1_1586

6. 3alpha-hydroxycholanate dehydrogenase (NAD+) utilizing DCA
   NAD + Deoxycholate <=> H+ + NADH + (5beta,12alpha)-12-hydroxy-3-oxocholan-24-oate  (cytosol)
   Genes: CP136423_1_888

7. 3-hydroxy bile acid-CoA-ester 3-dehydrogenase, EC 1.1.1.395
   NAD + Chenodeoxycholoyl-CoA <=> 2 H+ + NADH + 3-dehydrochenodeoxycholoyl-CoA  (cytosol)
   Genes: CP136423_1_888

8. 3-oxocholoyl-CoA 4-desaturase, EC 1.3.1.115
   NAD + 3-dehydrochenodeoxycholoyl-CoA <=> H+ + NADH + 7alpha-hydroxy-3-oxochol-4-en-24-oyl-CoA  (cytosol)
   Genes: CP136423_1_290 or CP136423_1_955

9. 3-dehydro-bile acid Δ4,6-reductase, EC 1.3.1.116
   H+ + NADH + 3-oxochol-4,6-dienoate-c0 => NAD + 3-oxochol-4-en-24-oate-c0  (cytosol)
   Genes: CP136423_1_290 or CP136423_1_955

10. 3-dehydro-bile acid Δ4,6-reductase, EC 1.3.1.114
   H+ + NADH + 3-oxochol-4-en-24-oate-c0 => NAD + 3-Oxo-5beta-cholanate  (cytosol)
   Genes: CP136423_1_1586

Genes: CP136423_1_888, CP136423_1_290, CP136423_1_955, CP136423_1_1586

Subsystem: BAI-PWY